modelSCE_Amylase (edkerk/pcSecYeastSpecies): Transport (part 40 of 43)
Organism: Saccharomyces cerevisiae S288C
9745 reactions and 290 genes.
The model file names no subsystems; reactions are grouped by the subsystem or pathway that their identifiers have in BiGG, VMH, KEGG or MetaCyc, so a group may be only a fragment of its pathway.

- 8 Ubiquitin_for_Transfer [cytoplasm] + YPL085W_misf_G5 [endoplasmic reticulum] → 8 Ubiquitin [cytoplasm] + YPL085W_misf_G6 [cytoplasm]. YPL085W_Survaliancecplx formation of misfoled protein_Yos9p_Hrd1p_Hrd3p, no gene assigned.
- YPL085W_COP_coated [endoplasmic reticulum] → YPL085W_COP_coated [cytoplasm]. YPL085W_COPII_common_ERGLA_Sec12p_Sar1p_Sec23p_Sec24p_Erv29p COPII formation, no gene assigned.
- H2O [cytoplasm] + GTP [cytoplasm] + YPL085W_COP_coated [cytoplasm] → H+ [cytoplasm] + phosphate [cytoplasm] + GDP [cytoplasm] + YPL085W [Golgi]. YPL085W_COPII_common_ERGLA_Ypt1p_Uso1p_bug1p_Bet3p_Bet5p_Trs20p_Trs23p_Trs31p_Trs33p COPII fusion, no gene assigned.
- 2 H2O [cytoplasm] + 2 GTP [cytoplasm] + YPL085W_mature [Golgi] → 2 H+ [cytoplasm] + 2 phosphate [cytoplasm] + 2 GDP [cytoplasm] + YPL085W_mature_COPI_G1 [cytoplasm]. YPL085W mature GLER COPI formation Arf1p Gea1p Gea2p Rer1p Erd2p Cop1p Sec26p Sec27p Sec21p Ret2p Sec28p Ret3p, no gene assigned.
- YPL085W_mature_COPI_G1 [cytoplasm] → YPL085W_mature [endoplasmic reticulum]. YPL085W mature GLER COPI uncoating and fission Rer1p Ret2p Cop1p Sec27p Sec21p Bet1p, no gene assigned.
- YPL085W_mature [endoplasmic reticulum] → YPL085W_folding [endoplasmic reticulum membrane]. YPL085W_mature_GLER3_final demand, no gene assigned.
- 7 H2O [cytoplasm] + 7 ATP [cytoplasm] + YPL094C_translocate_3 [cytoplasm] → 7 H+ [cytoplasm] + 7 phosphate [cytoplasm] + 7 ADP [cytoplasm] + YPL094C [endoplasmic reticulum]. YPL094C_Post_translation_PSTA_sec_BIP_NEFS_complex, no gene assigned.
- 8 Ubiquitin_for_Transfer [cytoplasm] + YPL094C_misf_G5 [endoplasmic reticulum] → 8 Ubiquitin [cytoplasm] + YPL094C_misf_G6 [cytoplasm]. YPL094C_ERADM_sec_Sbh1p_Sss1p_Ssh1p_Cdc48p_Ubx2p_Ufd1p_Npl4p_complex, no gene assigned.
- YPL094C_COP_coated [endoplasmic reticulum] → YPL094C_COP_coated [cytoplasm]. YPL094C_COPII_common_ERGLA_Sec12p_Sar1p_Sec23p_Sec24p_Erv29p COPII formation, no gene assigned.
- H2O [cytoplasm] + GTP [cytoplasm] + YPL094C_COP_coated [cytoplasm] → H+ [cytoplasm] + phosphate [cytoplasm] + GDP [cytoplasm] + YPL094C [Golgi]. YPL094C_COPII_common_ERGLA_Ypt1p_Uso1p_bug1p_Bet3p_Bet5p_Trs20p_Trs23p_Trs31p_Trs33p COPII fusion, no gene assigned.
- 2 H2O [cytoplasm] + 2 GTP [cytoplasm] + YPL094C_mature [Golgi] → 2 H+ [cytoplasm] + 2 phosphate [cytoplasm] + 2 GDP [cytoplasm] + YPL094C_mature_COPI_G1 [cytoplasm]. YPL094C mature GLER COPI formation Arf1p Gea1p Gea2p Rer1p Erd2p Cop1p Sec26p Sec27p Sec21p Ret2p Sec28p Ret3p, no gene assigned.
- YPL094C_mature_COPI_G1 [cytoplasm] → YPL094C_mature [endoplasmic reticulum]. YPL094C mature GLER COPI uncoating and fission Rer1p Ret2p Cop1p Sec27p Sec21p Bet1p, no gene assigned.
- YPL094C_mature [endoplasmic reticulum] → YPL094C_folding [endoplasmic reticulum membrane]. YPL094C_mature_GLER3_final demand, no gene assigned.
- H2O [cytoplasm] + YPL210C_translocate_3 [cytoplasm] → YPL210C [endoplasmic reticulum] + YPL210C_sp [endoplasmic reticulum]. YPL210C Signal peptidase, no gene assigned.
- YPL210C_sp [endoplasmic reticulum] → YPL210C_sp [cytoplasm]. YPL210C_export sp to cytosol, no gene assigned.
- 8 Ubiquitin_for_Transfer [cytoplasm] + YPL210C_misf_G5 [endoplasmic reticulum] → 8 Ubiquitin [cytoplasm] + YPL210C_misf_G6 [cytoplasm]. YPL210C_Survaliancecplx formation of misfoled protein_Yos9p_Hrd1p_Hrd3p, no gene assigned.
- YPL210C_COP_coated [endoplasmic reticulum] → YPL210C_COP_coated [cytoplasm]. YPL210C_COPII_common_ERGLA_Sec12p_Sar1p_Sec23p_Sec24p_Erv29p COPII formation, no gene assigned.
- H2O [cytoplasm] + GTP [cytoplasm] + YPL210C_COP_coated [cytoplasm] → H+ [cytoplasm] + phosphate [cytoplasm] + GDP [cytoplasm] + YPL210C [Golgi]. YPL210C_COPII_common_ERGLA_Ypt1p_Uso1p_bug1p_Bet3p_Bet5p_Trs20p_Trs23p_Trs31p_Trs33p COPII fusion, no gene assigned.
- 2 H2O [cytoplasm] + 2 GTP [cytoplasm] + YPL210C_mature [Golgi] → 2 H+ [cytoplasm] + 2 phosphate [cytoplasm] + 2 GDP [cytoplasm] + YPL210C_mature_COPI_G1 [cytoplasm]. YPL210C mature GLER COPI formation Arf1p Gea1p Gea2p Rer1p Erd2p Cop1p Sec26p Sec27p Sec21p Ret2p Sec28p Ret3p, no gene assigned.
- YPL210C_mature_COPI_G1 [cytoplasm] → YPL210C_mature [endoplasmic reticulum]. YPL210C mature GLER COPI uncoating and fission Rer1p Ret2p Cop1p Sec27p Sec21p Bet1p, no gene assigned.
- H2O [cytoplasm] + YPL218W_translocate_3 [cytoplasm] → YPL218W [endoplasmic reticulum] + YPL218W_sp [endoplasmic reticulum]. YPL218W Signal peptidase, no gene assigned.
- YPL218W_sp [endoplasmic reticulum] → YPL218W_sp [cytoplasm]. YPL218W_export sp to cytosol, no gene assigned.
- 8 Ubiquitin_for_Transfer [cytoplasm] + YPL218W_misf_G5 [endoplasmic reticulum] → 8 Ubiquitin [cytoplasm] + YPL218W_misf_G6 [cytoplasm]. YPL218W_Survaliancecplx formation of misfoled protein_Yos9p_Hrd1p_Hrd3p, no gene assigned.
- YPL218W_COP_coated [endoplasmic reticulum] → YPL218W_COP_coated [cytoplasm]. YPL218W_COPII_common_ERGLA_Sec12p_Sar1p_Sec23p_Sec24p_Erv29p COPII formation, no gene assigned.
- H2O [cytoplasm] + GTP [cytoplasm] + YPL218W_COP_coated [cytoplasm] → H+ [cytoplasm] + phosphate [cytoplasm] + GDP [cytoplasm] + YPL218W [Golgi]. YPL218W_COPII_common_ERGLA_Ypt1p_Uso1p_bug1p_Bet3p_Bet5p_Trs20p_Trs23p_Trs31p_Trs33p COPII fusion, no gene assigned.
- 2 H2O [cytoplasm] + 2 GTP [cytoplasm] + YPL218W_mature [Golgi] → 2 H+ [cytoplasm] + 2 phosphate [cytoplasm] + 2 GDP [cytoplasm] + YPL218W_mature_COPI_G1 [cytoplasm]. YPL218W mature GLER COPI formation Arf1p Gea1p Gea2p Rer1p Erd2p Cop1p Sec26p Sec27p Sec21p Ret2p Sec28p Ret3p, no gene assigned.
- YPL218W_mature_COPI_G1 [cytoplasm] → YPL218W_mature [endoplasmic reticulum]. YPL218W mature GLER COPI uncoating and fission Rer1p Ret2p Cop1p Sec27p Sec21p Bet1p, no gene assigned.
- YPL218W_mature [endoplasmic reticulum] → YPL218W_folding [endoplasmic reticulum membrane]. YPL218W_mature_GLER3_final demand, no gene assigned.
- YPL243W_peptide [cytoplasm] → YPL243W_peptide [nucleus]. Importing YPL243W into n, no gene assigned.
- YPL243W_subunit [nucleus] → YPL243W_subunit [cytoplasm]. export YPL243W subunit from n, no gene assigned.
- 21 H2O [cytoplasm] + 21 ATP [cytoplasm] + YPR029C_translocate_3 [cytoplasm] → 21 H+ [cytoplasm] + 21 phosphate [cytoplasm] + 21 ADP [cytoplasm] + YPR029C [endoplasmic reticulum]. YPR029C_Post_translation_PSTA_sec_BIP_NEFS_complex, no gene assigned.
- 8 Ubiquitin_for_Transfer [cytoplasm] + YPR029C_misf_G5 [endoplasmic reticulum] → 8 Ubiquitin [cytoplasm] + YPR029C_misf_G6 [cytoplasm]. YPR029C_Survaliancecplx formation of misfoled protein_Yos9p_Hrd1p_Hrd3p, no gene assigned.
- YPR029C_COP_coated [endoplasmic reticulum] → YPR029C_COP_coated [cytoplasm]. YPR029C_COPII_common_ERGLA_Sec12p_Sar1p_Sec23p_Sec24p_Erv29p COPII formation, no gene assigned.
- H2O [cytoplasm] + GTP [cytoplasm] + YPR029C_COP_coated [cytoplasm] → H+ [cytoplasm] + phosphate [cytoplasm] + GDP [cytoplasm] + YPR029C [Golgi]. YPR029C_COPII_common_ERGLA_Ypt1p_Uso1p_bug1p_Bet3p_Bet5p_Trs20p_Trs23p_Trs31p_Trs33p COPII fusion, no gene assigned.
- H2O [cytoplasm] + YPR037C_translocate_3 [cytoplasm] → YPR037C [endoplasmic reticulum] + YPR037C_sp [endoplasmic reticulum]. YPR037C Signal peptidase, no gene assigned.
- YPR037C_sp [endoplasmic reticulum] → YPR037C_sp [cytoplasm]. YPR037C_export sp to cytosol, no gene assigned.
- 8 Ubiquitin_for_Transfer [cytoplasm] + YPR037C_DSB_misf_G5 [endoplasmic reticulum] → 8 Ubiquitin [cytoplasm] + YPR037C_DSB_misf_G6 [cytoplasm]. YPR037C DSB ERADM sec Sbh1p Sss1p Ssh1p Cdc48p Ubx2p Ufd1p Npl4p complex, no gene assigned.
- YPR037C_DSB_COP_coated [endoplasmic reticulum] → YPR037C_DSB_COP_coated [cytoplasm]. YPR037C_DSB_COPII_common_ERGLA_Sec12p_Sar1p_Sec23p_Sec24p_Erv29p COPII formation, no gene assigned.
- H2O [cytoplasm] + GTP [cytoplasm] + YPR037C_DSB_COP_coated [cytoplasm] → H+ [cytoplasm] + phosphate [cytoplasm] + GDP [cytoplasm] + YPR037C_DSB [Golgi]. YPR037C_DSB_COPII_common_ERGLA_Ypt1p_Uso1p_bug1p_Bet3p_Bet5p_Trs20p_Trs23p_Trs31p_Trs33p COPII fusion, no gene assigned.
- 2 H2O [cytoplasm] + 2 GTP [cytoplasm] + YPR037C_DSB_mature [Golgi] → 2 H+ [cytoplasm] + 2 phosphate [cytoplasm] + 2 GDP [cytoplasm] + YPR037C_DSB_mature_COPI_G1 [cytoplasm]. YPR037C DSB mature GLER COPI formation Arf1p Gea1p Gea2p Rer1p Erd2p Cop1p Sec26p Sec27p Sec21p Ret2p Sec28p Ret3p, no gene assigned.
- YPR037C_DSB_mature_COPI_G1 [cytoplasm] → YPR037C_mature [endoplasmic reticulum]. YPR037C DSB mature GLER COPI uncoating and fission Rer1p Ret2p Cop1p Sec27p Sec21p Bet1p, no gene assigned.
- YPR037C_mature [endoplasmic reticulum] → YPR037C_folding [endoplasmic reticulum membrane]. YPR037C_DSB_mature_GLER3_final demand, no gene assigned.
- 11 H2O [cytoplasm] + 11 ATP [cytoplasm] + YPR173C_translocate_3 [cytoplasm] → 11 H+ [cytoplasm] + 11 phosphate [cytoplasm] + 11 ADP [cytoplasm] + YPR173C [endoplasmic reticulum]. YPR173C_Post_translation_PSTA_sec_BIP_NEFS_complex, no gene assigned.
- 8 Ubiquitin_for_Transfer [cytoplasm] + YPR173C_misf_G5 [endoplasmic reticulum] → 8 Ubiquitin [cytoplasm] + YPR173C_misf_G6 [cytoplasm]. YPR173C_Survaliancecplx formation of misfoled protein_Yos9p_Hrd1p_Hrd3p, no gene assigned.
- YPR173C_COP_coated [endoplasmic reticulum] → YPR173C_COP_coated [cytoplasm]. YPR173C_COPII_common_ERGLA_Sec12p_Sar1p_Sec23p_Sec24p_Erv29p COPII formation, no gene assigned.
- H2O [cytoplasm] + GTP [cytoplasm] + YPR173C_COP_coated [cytoplasm] → H+ [cytoplasm] + phosphate [cytoplasm] + GDP [cytoplasm] + YPR173C [Golgi]. YPR173C_COPII_common_ERGLA_Ypt1p_Uso1p_bug1p_Bet3p_Bet5p_Trs20p_Trs23p_Trs31p_Trs33p COPII fusion, no gene assigned.
- 2 H2O [cytoplasm] + 2 GTP [cytoplasm] + YPR173C_mature [Golgi] → 2 H+ [cytoplasm] + 2 phosphate [cytoplasm] + 2 GDP [cytoplasm] + YPR173C_mature_COPI_G1 [cytoplasm]. YPR173C mature GLER COPI formation Arf1p Gea1p Gea2p Rer1p Erd2p Cop1p Sec26p Sec27p Sec21p Ret2p Sec28p Ret3p, no gene assigned.
- YPR173C_mature_COPI_G1 [cytoplasm] → YPR173C_mature [endoplasmic reticulum]. YPR173C mature GLER COPI uncoating and fission Rer1p Ret2p Cop1p Sec27p Sec21p Bet1p, no gene assigned.
- YPR173C_mature [endoplasmic reticulum] → YPR173C_folding [endoplasmic reticulum membrane]. YPR173C_mature_GLER3_final demand, no gene assigned.
- YAL025C_peptide [cytoplasm] → YAL025C_peptide [nucleus]. Importing YAL025C into n, no gene assigned.
- YAL025C_subunit [nucleus] → YAL025C_subunit [cytoplasm]. export YAL025C subunit from n, no gene assigned.
- YBR142W_peptide [cytoplasm] → YBR142W_peptide [nucleus]. Importing YBR142W into n, no gene assigned.
- YBR142W_subunit [nucleus] → YBR142W_subunit [cytoplasm]. export YBR142W subunit from n, no gene assigned.
- YBR247C_peptide [cytoplasm] → YBR247C_peptide [nucleus]. Importing YBR247C into n, no gene assigned.
- YBR247C_subunit [nucleus] → YBR247C_subunit [cytoplasm]. export YBR247C subunit from n, no gene assigned.
- YCL031C_peptide [cytoplasm] → YCL031C_peptide [nucleus]. Importing YCL031C into n, no gene assigned.
- YCL031C_subunit [nucleus] → YCL031C_subunit [cytoplasm]. export YCL031C subunit from n, no gene assigned.
- YCL054W_peptide [cytoplasm] → YCL054W_peptide [nucleus]. Importing YCL054W into n, no gene assigned.
- YCL054W_subunit [nucleus] → YCL054W_subunit [cytoplasm]. export YCL054W subunit from n, no gene assigned.
- YCL059C_peptide [cytoplasm] → YCL059C_peptide [nucleus]. Importing YCL059C into n, no gene assigned.
- YCL059C_subunit [nucleus] → YCL059C_subunit [cytoplasm]. export YCL059C subunit from n, no gene assigned.
- YCR057C_peptide [cytoplasm] → YCR057C_peptide [nucleus]. Importing YCR057C into n, no gene assigned.
- YCR057C_subunit [nucleus] → YCR057C_subunit [cytoplasm]. export YCR057C subunit from n, no gene assigned.
- YCR072C_peptide [cytoplasm] → YCR072C_peptide [nucleus]. Importing YCR072C into n, no gene assigned.
- YCR072C_subunit [nucleus] → YCR072C_subunit [cytoplasm]. export YCR072C subunit from n, no gene assigned.
- YDL014W_peptide [cytoplasm] → YDL014W_peptide [nucleus]. Importing YDL014W into n, no gene assigned.
- YDL014W_subunit [nucleus] → YDL014W_subunit [cytoplasm]. export YDL014W subunit from n, no gene assigned.
- YDL031W_peptide [cytoplasm] → YDL031W_peptide [nucleus]. Importing YDL031W into n, no gene assigned.
- YDL031W_subunit [nucleus] → YDL031W_subunit [cytoplasm]. export YDL031W subunit from n, no gene assigned.
- YDL148C_peptide [cytoplasm] → YDL148C_peptide [nucleus]. Importing YDL148C into n, no gene assigned.
- YDL148C_subunit [nucleus] → YDL148C_subunit [cytoplasm]. export YDL148C subunit from n, no gene assigned.
- YDL153C_peptide [cytoplasm] → YDL153C_peptide [nucleus]. Importing YDL153C into n, no gene assigned.
- YDL153C_subunit [nucleus] → YDL153C_subunit [cytoplasm]. export YDL153C subunit from n, no gene assigned.
- YDL213C_peptide [cytoplasm] → YDL213C_peptide [nucleus]. Importing YDL213C into n, no gene assigned.
- YDL213C_subunit [nucleus] → YDL213C_subunit [cytoplasm]. export YDL213C subunit from n, no gene assigned.
- YDR021W_peptide [cytoplasm] → YDR021W_peptide [nucleus]. Importing YDR021W into n, no gene assigned.
- YDR021W_subunit [nucleus] → YDR021W_subunit [cytoplasm]. export YDR021W subunit from n, no gene assigned.
- YDR060W_peptide [cytoplasm] → YDR060W_peptide [nucleus]. Importing YDR060W into n, no gene assigned.
- YDR060W_subunit [nucleus] → YDR060W_subunit [cytoplasm]. export YDR060W subunit from n, no gene assigned.
- YDR087C_peptide [cytoplasm] → YDR087C_peptide [nucleus]. Importing YDR087C into n, no gene assigned.
- YDR087C_subunit [nucleus] → YDR087C_subunit [cytoplasm]. export YDR087C subunit from n, no gene assigned.
- YDR312W_peptide [cytoplasm] → YDR312W_peptide [nucleus]. Importing YDR312W into n, no gene assigned.
- YDR312W_subunit [nucleus] → YDR312W_subunit [cytoplasm]. export YDR312W subunit from n, no gene assigned.
- YDR324C_peptide [cytoplasm] → YDR324C_peptide [nucleus]. Importing YDR324C into n, no gene assigned.
- YDR324C_subunit [nucleus] → YDR324C_subunit [cytoplasm]. export YDR324C subunit from n, no gene assigned.
- YDR339C_peptide [cytoplasm] → YDR339C_peptide [nucleus]. Importing YDR339C into n, no gene assigned.
- YDR339C_subunit [nucleus] → YDR339C_subunit [cytoplasm]. export YDR339C subunit from n, no gene assigned.
- YDR365C_peptide [cytoplasm] → YDR365C_peptide [nucleus]. Importing YDR365C into n, no gene assigned.
- YDR365C_subunit [nucleus] → YDR365C_subunit [cytoplasm]. export YDR365C subunit from n, no gene assigned.
- YDR412W_peptide [cytoplasm] → YDR412W_peptide [nucleus]. Importing YDR412W into n, no gene assigned.
- YDR412W_subunit [nucleus] → YDR412W_subunit [cytoplasm]. export YDR412W subunit from n, no gene assigned.
- YDR449C_peptide [cytoplasm] → YDR449C_peptide [nucleus]. Importing YDR449C into n, no gene assigned.
- YDR449C_subunit [nucleus] → YDR449C_subunit [cytoplasm]. export YDR449C subunit from n, no gene assigned.
- YDR496C_peptide [cytoplasm] → YDR496C_peptide [nucleus]. Importing YDR496C into n, no gene assigned.
- YDR496C_subunit [nucleus] → YDR496C_subunit [cytoplasm]. export YDR496C subunit from n, no gene assigned.
- YEL026W_peptide [cytoplasm] → YEL026W_peptide [nucleus]. Importing YEL026W into n, no gene assigned.
- YEL026W_subunit [nucleus] → YEL026W_subunit [cytoplasm]. export YEL026W subunit from n, no gene assigned.
- YEL055C_peptide [cytoplasm] → YEL055C_peptide [nucleus]. Importing YEL055C into n, no gene assigned.
- YEL055C_subunit [nucleus] → YEL055C_subunit [cytoplasm]. export YEL055C subunit from n, no gene assigned.
- YER002W_peptide [cytoplasm] → YER002W_peptide [nucleus]. Importing YER002W into n, no gene assigned.
- YER002W_subunit [nucleus] → YER002W_subunit [cytoplasm]. export YER002W subunit from n, no gene assigned.
- YER006W_peptide [cytoplasm] → YER006W_peptide [nucleus]. Importing YER006W into n, no gene assigned.
- YER006W_subunit [nucleus] → YER006W_subunit [cytoplasm]. export YER006W subunit from n, no gene assigned.
- YER082C_peptide [cytoplasm] → YER082C_peptide [nucleus]. Importing YER082C into n, no gene assigned.
- YER082C_subunit [nucleus] → YER082C_subunit [cytoplasm]. export YER082C subunit from n, no gene assigned.
- YER126C_peptide [cytoplasm] → YER126C_peptide [nucleus]. Importing YER126C into n, no gene assigned.
- YER126C_subunit [nucleus] → YER126C_subunit [cytoplasm]. export YER126C subunit from n, no gene assigned.
- YER127W_peptide [cytoplasm] → YER127W_peptide [nucleus]. Importing YER127W into n, no gene assigned.
- YER127W_subunit [nucleus] → YER127W_subunit [cytoplasm]. export YER127W subunit from n, no gene assigned.
- YFL002C_peptide [cytoplasm] → YFL002C_peptide [nucleus]. Importing YFL002C into n, no gene assigned.
- YFL002C_subunit [nucleus] → YFL002C_subunit [cytoplasm]. export YFL002C subunit from n, no gene assigned.
- YFR001W_peptide [cytoplasm] → YFR001W_peptide [nucleus]. Importing YFR001W into n, no gene assigned.
- YFR001W_subunit [nucleus] → YFR001W_subunit [cytoplasm]. export YFR001W subunit from n, no gene assigned.
- YGL029W_peptide [cytoplasm] → YGL029W_peptide [nucleus]. Importing YGL029W into n, no gene assigned.
- YGL029W_subunit [nucleus] → YGL029W_subunit [cytoplasm]. export YGL029W subunit from n, no gene assigned.
- YGL078C_peptide [cytoplasm] → YGL078C_peptide [nucleus]. Importing YGL078C into n, no gene assigned.
- YGL078C_subunit [nucleus] → YGL078C_subunit [cytoplasm]. export YGL078C subunit from n, no gene assigned.
- YGL111W_peptide [cytoplasm] → YGL111W_peptide [nucleus]. Importing YGL111W into n, no gene assigned.
- YGL111W_subunit [nucleus] → YGL111W_subunit [cytoplasm]. export YGL111W subunit from n, no gene assigned.
- YGL120C_peptide [cytoplasm] → YGL120C_peptide [nucleus]. Importing YGL120C into n, no gene assigned.
- YGL120C_subunit [nucleus] → YGL120C_subunit [cytoplasm]. export YGL120C subunit from n, no gene assigned.
- YGL171W_peptide [cytoplasm] → YGL171W_peptide [nucleus]. Importing YGL171W into n, no gene assigned.
- YGL171W_subunit [nucleus] → YGL171W_subunit [cytoplasm]. export YGL171W subunit from n, no gene assigned.
- YGL246C_peptide [cytoplasm] → YGL246C_peptide [nucleus]. Importing YGL246C into n, no gene assigned.
- YGL246C_subunit [nucleus] → YGL246C_subunit [cytoplasm]. export YGL246C subunit from n, no gene assigned.
- YGR081C_peptide [cytoplasm] → YGR081C_peptide [nucleus]. Importing YGR081C into n, no gene assigned.
- YGR081C_subunit [nucleus] → YGR081C_subunit [cytoplasm]. export YGR081C subunit from n, no gene assigned.
- YGR090W_peptide [cytoplasm] → YGR090W_peptide [nucleus]. Importing YGR090W into n, no gene assigned.
- YGR090W_subunit [nucleus] → YGR090W_subunit [cytoplasm]. export YGR090W subunit from n, no gene assigned.
- YGR103W_peptide [cytoplasm] → YGR103W_peptide [nucleus]. Importing YGR103W into n, no gene assigned.
- YGR103W_subunit [nucleus] → YGR103W_subunit [cytoplasm]. export YGR103W subunit from n, no gene assigned.
- YGR128C_peptide [cytoplasm] → YGR128C_peptide [nucleus]. Importing YGR128C into n, no gene assigned.
- YGR128C_subunit [nucleus] → YGR128C_subunit [cytoplasm]. export YGR128C subunit from n, no gene assigned.
- YGR159C_peptide [cytoplasm] → YGR159C_peptide [nucleus]. Importing YGR159C into n, no gene assigned.
- YGR159C_subunit [nucleus] → YGR159C_subunit [cytoplasm]. export YGR159C subunit from n, no gene assigned.
- YGR245C_peptide [cytoplasm] → YGR245C_peptide [nucleus]. Importing YGR245C into n, no gene assigned.
- YGR245C_subunit [nucleus] → YGR245C_subunit [cytoplasm]. export YGR245C subunit from n, no gene assigned.
- YGR251W_peptide [cytoplasm] → YGR251W_peptide [nucleus]. Importing YGR251W into n, no gene assigned.
- YGR251W_subunit [nucleus] → YGR251W_subunit [cytoplasm]. export YGR251W subunit from n, no gene assigned.
- YGR276C_peptide [cytoplasm] → YGR276C_peptide [nucleus]. Importing YGR276C into n, no gene assigned.
- YGR276C_subunit [nucleus] → YGR276C_subunit [cytoplasm]. export YGR276C subunit from n, no gene assigned.
- YGR280C_peptide [cytoplasm] → YGR280C_peptide [nucleus]. Importing YGR280C into n, no gene assigned.
- YGR280C_subunit [nucleus] → YGR280C_subunit [cytoplasm]. export YGR280C subunit from n, no gene assigned.
- YHR052W_peptide [cytoplasm] → YHR052W_peptide [nucleus]. Importing YHR052W into n, no gene assigned.
- YHR052W_subunit [nucleus] → YHR052W_subunit [cytoplasm]. export YHR052W subunit from n, no gene assigned.
- YHR065C_peptide [cytoplasm] → YHR065C_peptide [nucleus]. Importing YHR065C into n, no gene assigned.
- YHR065C_subunit [nucleus] → YHR065C_subunit [cytoplasm]. export YHR065C subunit from n, no gene assigned.
- YHR066W_peptide [cytoplasm] → YHR066W_peptide [nucleus]. Importing YHR066W into n, no gene assigned.
- YHR066W_subunit [nucleus] → YHR066W_subunit [cytoplasm]. export YHR066W subunit from n, no gene assigned.
- YHR085W_peptide [cytoplasm] → YHR085W_peptide [nucleus]. Importing YHR085W into n, no gene assigned.
- YHR085W_subunit [nucleus] → YHR085W_subunit [cytoplasm]. export YHR085W subunit from n, no gene assigned.
- YHR088W_peptide [cytoplasm] → YHR088W_peptide [nucleus]. Importing YHR088W into n, no gene assigned.
- YHR088W_subunit [nucleus] → YHR088W_subunit [cytoplasm]. export YHR088W subunit from n, no gene assigned.
- YHR148W_peptide [cytoplasm] → YHR148W_peptide [nucleus]. Importing YHR148W into n, no gene assigned.
- YHR148W_subunit [nucleus] → YHR148W_subunit [cytoplasm]. export YHR148W subunit from n, no gene assigned.
- YHR169W_peptide [cytoplasm] → YHR169W_peptide [nucleus]. Importing YHR169W into n, no gene assigned.
- YHR169W_subunit [nucleus] → YHR169W_subunit [cytoplasm]. export YHR169W subunit from n, no gene assigned.
- YHR196W_peptide [cytoplasm] → YHR196W_peptide [nucleus]. Importing YHR196W into n, no gene assigned.
- YHR196W_subunit [nucleus] → YHR196W_subunit [cytoplasm]. export YHR196W subunit from n, no gene assigned.
- YHR197W_peptide [cytoplasm] → YHR197W_peptide [nucleus]. Importing YHR197W into n, no gene assigned.
- YHR197W_subunit [nucleus] → YHR197W_subunit [cytoplasm]. export YHR197W subunit from n, no gene assigned.
- YIL091C_peptide [cytoplasm] → YIL091C_peptide [nucleus]. Importing YIL091C into n, no gene assigned.
- YIL091C_subunit [nucleus] → YIL091C_subunit [cytoplasm]. export YIL091C subunit from n, no gene assigned.
- YIL148W_peptide [cytoplasm] → YIL148W_peptide [nucleus]. Importing YIL148W into n, no gene assigned.
- YIL148W_subunit [nucleus] → YIL148W_subunit [cytoplasm]. export YIL148W subunit from n, no gene assigned.
- YIR026C_peptide [cytoplasm] → YIR026C_peptide [nucleus]. Importing YIR026C into n, no gene assigned.
- YIR026C_subunit [nucleus] → YIR026C_subunit [cytoplasm]. export YIR026C subunit from n, no gene assigned.
- YJL010C_peptide [cytoplasm] → YJL010C_peptide [nucleus]. Importing YJL010C into n, no gene assigned.
- YJL010C_subunit [nucleus] → YJL010C_subunit [cytoplasm]. export YJL010C subunit from n, no gene assigned.
- YJL033W_peptide [cytoplasm] → YJL033W_peptide [nucleus]. Importing YJL033W into n, no gene assigned.
- YJL033W_subunit [nucleus] → YJL033W_subunit [cytoplasm]. export YJL033W subunit from n, no gene assigned.
- YJL050W_peptide [cytoplasm] → YJL050W_peptide [nucleus]. Importing YJL050W into n, no gene assigned.
- YJL050W_subunit [nucleus] → YJL050W_subunit [cytoplasm]. export YJL050W subunit from n, no gene assigned.
- YJL069C_peptide [cytoplasm] → YJL069C_peptide [nucleus]. Importing YJL069C into n, no gene assigned.
- YJL069C_subunit [nucleus] → YJL069C_subunit [cytoplasm]. export YJL069C subunit from n, no gene assigned.
- YJL109C_peptide [cytoplasm] → YJL109C_peptide [nucleus]. Importing YJL109C into n, no gene assigned.
- YJL109C_subunit [nucleus] → YJL109C_subunit [cytoplasm]. export YJL109C subunit from n, no gene assigned.
- YJR002W_peptide [cytoplasm] → YJR002W_peptide [nucleus]. Importing YJR002W into n, no gene assigned.
- YJR002W_subunit [nucleus] → YJR002W_subunit [cytoplasm]. export YJR002W subunit from n, no gene assigned.
- YJR041C_peptide [cytoplasm] → YJR041C_peptide [nucleus]. Importing YJR041C into n, no gene assigned.
- YJR041C_subunit [nucleus] → YJR041C_subunit [cytoplasm]. export YJR041C subunit from n, no gene assigned.
- YKL009W_peptide [cytoplasm] → YKL009W_peptide [nucleus]. Importing YKL009W into n, no gene assigned.
- YKL009W_subunit [nucleus] → YKL009W_subunit [cytoplasm]. export YKL009W subunit from n, no gene assigned.
- YKL010C_peptide [cytoplasm] → YKL010C_peptide [nucleus]. Importing YKL010C into n, no gene assigned.
- YKL010C_subunit [nucleus] → YKL010C_subunit [cytoplasm]. export YKL010C subunit from n, no gene assigned.
- YKL014C_peptide [cytoplasm] → YKL014C_peptide [nucleus]. Importing YKL014C into n, no gene assigned.
- YKL014C_subunit [nucleus] → YKL014C_subunit [cytoplasm]. export YKL014C subunit from n, no gene assigned.
- YKL021C_peptide [cytoplasm] → YKL021C_peptide [nucleus]. Importing YKL021C into n, no gene assigned.
- YKL021C_subunit [nucleus] → YKL021C_subunit [cytoplasm]. export YKL021C subunit from n, no gene assigned.
- YKL078W_peptide [cytoplasm] → YKL078W_peptide [nucleus]. Importing YKL078W into n, no gene assigned.
- YKL078W_subunit [nucleus] → YKL078W_subunit [cytoplasm]. export YKL078W subunit from n, no gene assigned.
- YKL082C_peptide [cytoplasm] → YKL082C_peptide [nucleus]. Importing YKL082C into n, no gene assigned.
- YKL082C_subunit [nucleus] → YKL082C_subunit [cytoplasm]. export YKL082C subunit from n, no gene assigned.
- YKL099C_peptide [cytoplasm] → YKL099C_peptide [nucleus]. Importing YKL099C into n, no gene assigned.
- YKL099C_subunit [nucleus] → YKL099C_subunit [cytoplasm]. export YKL099C subunit from n, no gene assigned.
- YKL172W_peptide [cytoplasm] → YKL172W_peptide [nucleus]. Importing YKL172W into n, no gene assigned.
- YKL172W_subunit [nucleus] → YKL172W_subunit [cytoplasm]. export YKL172W subunit from n, no gene assigned.
- YKL186C_peptide [cytoplasm] → YKL186C_peptide [nucleus]. Importing YKL186C into n, no gene assigned.
- YKL186C_subunit [nucleus] → YKL186C_subunit [cytoplasm]. export YKL186C subunit from n, no gene assigned.
- YKR024C_peptide [cytoplasm] → YKR024C_peptide [nucleus]. Importing YKR024C into n, no gene assigned.
- YKR024C_subunit [nucleus] → YKR024C_subunit [cytoplasm]. export YKR024C subunit from n, no gene assigned.
- YKR060W_peptide [cytoplasm] → YKR060W_peptide [nucleus]. Importing YKR060W into n, no gene assigned.
- YKR060W_subunit [nucleus] → YKR060W_subunit [cytoplasm]. export YKR060W subunit from n, no gene assigned.
- YKR081C_peptide [cytoplasm] → YKR081C_peptide [nucleus]. Importing YKR081C into n, no gene assigned.
- YKR081C_subunit [nucleus] → YKR081C_subunit [cytoplasm]. export YKR081C subunit from n, no gene assigned.
- YKR094C_peptide [cytoplasm] → YKR094C_peptide [nucleus]. Importing YKR094C into n, no gene assigned.
- YKR094C_subunit [nucleus] → YKR094C_subunit [cytoplasm]. export YKR094C subunit from n, no gene assigned.
- YLL008W_peptide [cytoplasm] → YLL008W_peptide [nucleus]. Importing YLL008W into n, no gene assigned.
- YLL008W_subunit [nucleus] → YLL008W_subunit [cytoplasm]. export YLL008W subunit from n, no gene assigned.
- YLL011W_peptide [cytoplasm] → YLL011W_peptide [nucleus]. Importing YLL011W into n, no gene assigned.
- YLL011W_subunit [nucleus] → YLL011W_subunit [cytoplasm]. export YLL011W subunit from n, no gene assigned.
- 16 H2O [cytoplasm] + 16 ATP [cytoplasm] + YLL024C_translocate_3 [cytoplasm] → 16 H+ [cytoplasm] + 16 phosphate [cytoplasm] + 16 ADP [cytoplasm] + YLL024C [endoplasmic reticulum]. YLL024C_Post_translation_PSTA_sec_BIP_NEFS_complex, no gene assigned.
- 8 Ubiquitin_for_Transfer [cytoplasm] + YLL024C_misf_G5 [endoplasmic reticulum] → 8 Ubiquitin [cytoplasm] + YLL024C_misf_G6 [cytoplasm]. YLL024C_Survaliancecplx formation of misfoled protein_Yos9p_Hrd1p_Hrd3p, no gene assigned.
- YLL024C_COP_coated [endoplasmic reticulum] → YLL024C_COP_coated [cytoplasm]. YLL024C_COPII_common_ERGLA_Sec12p_Sar1p_Sec23p_Sec24p_Erv29p COPII formation, no gene assigned.
- H2O [cytoplasm] + GTP [cytoplasm] + YLL024C_COP_coated [cytoplasm] → H+ [cytoplasm] + phosphate [cytoplasm] + GDP [cytoplasm] + YLL024C [Golgi]. YLL024C_COPII_common_ERGLA_Ypt1p_Uso1p_bug1p_Bet3p_Bet5p_Trs20p_Trs23p_Trs31p_Trs33p COPII fusion, no gene assigned.
- H2O [cytoplasm] + GTP [cytoplasm] + YLL024C_mature [Golgi] → H+ [cytoplasm] + phosphate [cytoplasm] + GDP [cytoplasm] + YLL024C_mature [cell envelope]. YLL024C mature HDSVI Arf1p Pep12p Swa2p Chc1p Clc1p Apl4p Apl2p Apm1p Aps1p, no gene assigned.
- H2O [cytoplasm] + GTP [cytoplasm] + YLL024C_mature [cell envelope] → H+ [cytoplasm] + phosphate [cytoplasm] + GDP [cytoplasm] + YLL024C_folding [extracellular]. YLL024C mature HDSVII Vps1p Chc1p Clc1p, no gene assigned.
- YLL034C_peptide [cytoplasm] → YLL034C_peptide [nucleus]. Importing YLL034C into n, no gene assigned.
- YLL034C_subunit [nucleus] → YLL034C_subunit [cytoplasm]. export YLL034C subunit from n, no gene assigned.
- YLR002C_peptide [cytoplasm] → YLR002C_peptide [nucleus]. Importing YLR002C into n, no gene assigned.
- YLR002C_subunit [nucleus] → YLR002C_subunit [cytoplasm]. export YLR002C subunit from n, no gene assigned.
- YLR059C_peptide [cytoplasm] → YLR059C_peptide [mitochondrion]. Importing YLR059C into m, no gene assigned.
- YLR059C_subunit [mitochondrion] → YLR059C_subunit [cytoplasm]. export YLR059C subunit from m, no gene assigned.
- YLR068W_peptide [cytoplasm] → YLR068W_peptide [nucleus]. Importing YLR068W into n, no gene assigned.
- YLR068W_subunit [nucleus] → YLR068W_subunit [cytoplasm]. export YLR068W subunit from n, no gene assigned.
- YLR106C_peptide [cytoplasm] → YLR106C_peptide [nucleus]. Importing YLR106C into n, no gene assigned.
- YLR106C_subunit [nucleus] → YLR106C_subunit [cytoplasm]. export YLR106C subunit from n, no gene assigned.
- YLR129W_peptide [cytoplasm] → YLR129W_peptide [nucleus]. Importing YLR129W into n, no gene assigned.
- YLR129W_subunit [nucleus] → YLR129W_subunit [cytoplasm]. export YLR129W subunit from n, no gene assigned.
- YLR167W_peptide [cytoplasm] → YLR167W_peptide [nucleus]. Importing YLR167W into n, no gene assigned.
- YLR167W_subunit [nucleus] → YLR167W_subunit [cytoplasm]. export YLR167W subunit from n, no gene assigned.
- YLR175W_peptide [cytoplasm] → YLR175W_peptide [nucleus]. Importing YLR175W into n, no gene assigned.
- YLR175W_subunit [nucleus] → YLR175W_subunit [cytoplasm]. export YLR175W subunit from n, no gene assigned.
- YLR186W_peptide [cytoplasm] → YLR186W_peptide [nucleus]. Importing YLR186W into n, no gene assigned.
- YLR186W_subunit [nucleus] → YLR186W_subunit [cytoplasm]. export YLR186W subunit from n, no gene assigned.
- YLR197W_peptide [cytoplasm] → YLR197W_peptide [nucleus]. Importing YLR197W into n, no gene assigned.
- YLR197W_subunit [nucleus] → YLR197W_subunit [cytoplasm]. export YLR197W subunit from n, no gene assigned.
- YLR221C_peptide [cytoplasm] → YLR221C_peptide [nucleus]. Importing YLR221C into n, no gene assigned.
- YLR221C_subunit [nucleus] → YLR221C_subunit [cytoplasm]. export YLR221C subunit from n, no gene assigned.
- YLR222C_peptide [cytoplasm] → YLR222C_peptide [nucleus]. Importing YLR222C into n, no gene assigned.
- YLR222C_subunit [nucleus] → YLR222C_subunit [cytoplasm]. export YLR222C subunit from n, no gene assigned.
- YLR276C_peptide [cytoplasm] → YLR276C_peptide [nucleus]. Importing YLR276C into n, no gene assigned.
- YLR276C_subunit [nucleus] → YLR276C_subunit [cytoplasm]. export YLR276C subunit from n, no gene assigned.
- YLR336C_peptide [cytoplasm] → YLR336C_peptide [nucleus]. Importing YLR336C into n, no gene assigned.
- YLR336C_subunit [nucleus] → YLR336C_subunit [cytoplasm]. export YLR336C subunit from n, no gene assigned.
- YLR409C_peptide [cytoplasm] → YLR409C_peptide [nucleus]. Importing YLR409C into n, no gene assigned.
- YLR409C_subunit [nucleus] → YLR409C_subunit [cytoplasm]. export YLR409C subunit from n, no gene assigned.
- YLR430W_peptide [cytoplasm] → YLR430W_peptide [nucleus]. Importing YLR430W into n, no gene assigned.
- YLR430W_subunit [nucleus] → YLR430W_subunit [cytoplasm]. export YLR430W subunit from n, no gene assigned.
- YLR449W_peptide [cytoplasm] → YLR449W_peptide [nucleus]. Importing YLR449W into n, no gene assigned.
- YLR449W_subunit [nucleus] → YLR449W_subunit [cytoplasm]. export YLR449W subunit from n, no gene assigned.
- YML074C_peptide [cytoplasm] → YML074C_peptide [nucleus]. Importing YML074C into n, no gene assigned.
- YML074C_subunit [nucleus] → YML074C_subunit [cytoplasm]. export YML074C subunit from n, no gene assigned.
- YML093W_peptide [cytoplasm] → YML093W_peptide [nucleus]. Importing YML093W into n, no gene assigned.
- YML093W_subunit [nucleus] → YML093W_subunit [cytoplasm]. export YML093W subunit from n, no gene assigned.
- YMR049C_peptide [cytoplasm] → YMR049C_peptide [nucleus]. Importing YMR049C into n, no gene assigned.
- YMR049C_subunit [nucleus] → YMR049C_subunit [cytoplasm]. export YMR049C subunit from n, no gene assigned.
- YMR093W_peptide [cytoplasm] → YMR093W_peptide [nucleus]. Importing YMR093W into n, no gene assigned.
- YMR093W_subunit [nucleus] → YMR093W_subunit [cytoplasm]. export YMR093W subunit from n, no gene assigned.
- YMR128W_peptide [cytoplasm] → YMR128W_peptide [nucleus]. Importing YMR128W into n, no gene assigned.
- YMR128W_subunit [nucleus] → YMR128W_subunit [cytoplasm]. export YMR128W subunit from n, no gene assigned.
- YMR229C_peptide [cytoplasm] → YMR229C_peptide [nucleus]. Importing YMR229C into n, no gene assigned.
- YMR229C_subunit [nucleus] → YMR229C_subunit [cytoplasm]. export YMR229C subunit from n, no gene assigned.
- YMR290C_peptide [cytoplasm] → YMR290C_peptide [nucleus]. Importing YMR290C into n, no gene assigned.
- YMR290C_subunit [nucleus] → YMR290C_subunit [cytoplasm]. export YMR290C subunit from n, no gene assigned.
- YNL002C_peptide [cytoplasm] → YNL002C_peptide [nucleus]. Importing YNL002C into n, no gene assigned.
- YNL002C_subunit [nucleus] → YNL002C_subunit [cytoplasm]. export YNL002C subunit from n, no gene assigned.
- YNL061W_peptide [cytoplasm] → YNL061W_peptide [nucleus]. Importing YNL061W into n, no gene assigned.
- YNL061W_subunit [nucleus] → YNL061W_subunit [cytoplasm]. export YNL061W subunit from n, no gene assigned.
- YNL075W_peptide [cytoplasm] → YNL075W_peptide [nucleus]. Importing YNL075W into n, no gene assigned.
- YNL075W_subunit [nucleus] → YNL075W_subunit [cytoplasm]. export YNL075W subunit from n, no gene assigned.
- YNL182C_peptide [cytoplasm] → YNL182C_peptide [nucleus]. Importing YNL182C into n, no gene assigned.
- YNL182C_subunit [nucleus] → YNL182C_subunit [cytoplasm]. export YNL182C subunit from n, no gene assigned.
- YNL227C_peptide [cytoplasm] → YNL227C_peptide [nucleus]. Importing YNL227C into n, no gene assigned.
- YNL227C_subunit [nucleus] → YNL227C_subunit [cytoplasm]. export YNL227C subunit from n, no gene assigned.
- YNR038W_peptide [cytoplasm] → YNR038W_peptide [nucleus]. Importing YNR038W into n, no gene assigned.
- YNR038W_subunit [nucleus] → YNR038W_subunit [cytoplasm]. export YNR038W subunit from n, no gene assigned.
- YNR053C_peptide [cytoplasm] → YNR053C_peptide [nucleus]. Importing YNR053C into n, no gene assigned.
- YNR053C_subunit [nucleus] → YNR053C_subunit [cytoplasm]. export YNR053C subunit from n, no gene assigned.
- YNR054C_peptide [cytoplasm] → YNR054C_peptide [nucleus]. Importing YNR054C into n, no gene assigned.
- YNR054C_subunit [nucleus] → YNR054C_subunit [cytoplasm]. export YNR054C subunit from n, no gene assigned.
- YOL010W_peptide [cytoplasm] → YOL010W_peptide [nucleus]. Importing YOL010W into n, no gene assigned.
- YOL010W_subunit [nucleus] → YOL010W_subunit [cytoplasm]. export YOL010W subunit from n, no gene assigned.
- YOL041C_peptide [cytoplasm] → YOL041C_peptide [nucleus]. Importing YOL041C into n, no gene assigned.
- YOL041C_subunit [nucleus] → YOL041C_subunit [cytoplasm]. export YOL041C subunit from n, no gene assigned.
- YOL077C_peptide [cytoplasm] → YOL077C_peptide [nucleus]. Importing YOL077C into n, no gene assigned.
- YOL077C_subunit [nucleus] → YOL077C_subunit [cytoplasm]. export YOL077C subunit from n, no gene assigned.
- YOL144W_peptide [cytoplasm] → YOL144W_peptide [nucleus]. Importing YOL144W into n, no gene assigned.
- YOL144W_subunit [nucleus] → YOL144W_subunit [cytoplasm]. export YOL144W subunit from n, no gene assigned.
- YOR004W_peptide [cytoplasm] → YOR004W_peptide [mitochondrion]. Importing YOR004W into m, no gene assigned.
- YOR004W_subunit [mitochondrion] → YOR004W_subunit [cytoplasm]. export YOR004W subunit from m, no gene assigned.
- YOR048C_peptide [cytoplasm] → YOR048C_peptide [nucleus]. Importing YOR048C into n, no gene assigned.
- YOR048C_subunit [nucleus] → YOR048C_subunit [cytoplasm]. export YOR048C subunit from n, no gene assigned.
- YOR078W_peptide [cytoplasm] → YOR078W_peptide [nucleus]. Importing YOR078W into n, no gene assigned.
- YOR078W_subunit [nucleus] → YOR078W_subunit [cytoplasm]. export YOR078W subunit from n, no gene assigned.
- YOR206W_peptide [cytoplasm] → YOR206W_peptide [nucleus]. Importing YOR206W into n, no gene assigned.
- YOR206W_subunit [nucleus] → YOR206W_subunit [cytoplasm]. export YOR206W subunit from n, no gene assigned.
- YOR272W_peptide [cytoplasm] → YOR272W_peptide [nucleus]. Importing YOR272W into n, no gene assigned.
- YOR272W_subunit [nucleus] → YOR272W_subunit [cytoplasm]. export YOR272W subunit from n, no gene assigned.
- YOR287C_peptide [cytoplasm] → YOR287C_peptide [nucleus]. Importing YOR287C into n, no gene assigned.
- YOR287C_subunit [nucleus] → YOR287C_subunit [cytoplasm]. export YOR287C subunit from n, no gene assigned.